# Fatty acid metabolism - Rufibacter radiotolerans
KEGG pathway ruf01212
Organism: Rufibacter radiotolerans (Prokaryotes > Bacteria > Bacteroidota > Rufibacter)
Derived from the reference map by orthology, which does not show that the pathway is active here.
Only part of this genome's gene assignments is listed here.
Class: Pathway map

## Fatty acid biosynthesis, elongation (module M00083, complete in this genome)
1. Acetyl-[acyl-carrier protein] + Malonyl-[acyl-carrier protein] => Acetoacetyl-[acp]. Acetyl-[acyl-carrier protein] + Malonyl-[acyl-carrier protein] <=> Acetoacetyl-[acp] + CO2 + Acyl-carrier protein (R04355, EC 2.3.1.179). Catalysed by 3-oxoacyl-[acyl-carrier-protein] synthase II: TH63_02545, TH63_09555.
2. Acetoacetyl-[acp] => (3R)-3-Hydroxybutanoyl-[acyl-carrier protein]. (3R)-3-Hydroxybutanoyl-[acyl-carrier protein] + NADP+ <=> Acetoacetyl-[acp] + NADPH + H+ (R04533, EC 1.1.1.100). Catalysed by 3-oxoacyl-[acyl-carrier protein] reductase: TH63_03300, TH63_16325.
3. (3R)-3-Hydroxybutanoyl-[acyl-carrier protein] => But-2-enoyl-[acyl-carrier protein]. (3R)-3-Hydroxybutanoyl-[acyl-carrier protein] <=> But-2-enoyl-[acyl-carrier protein] + H2O (R04428, EC 4.2.1.59). Catalysed by UDP-3-O-[3-hydroxymyristoyl] N-acetylglucosamine deacetylase / 3-hydroxyacyl-[acyl-carrier-protein] dehydratase: TH63_13040.
4. But-2-enoyl-[acyl-carrier protein] => Butyryl-[acp]. Butyryl-[acp] + NAD+ <=> But-2-enoyl-[acyl-carrier protein] + NADH + H+ (R04429, EC 1.3.1.9). Catalysed by enoyl-[acyl-carrier protein] reductase / trans-2-enoyl-CoA reductase (NAD+): TH63_02060; enoyl-[acyl-carrier protein] reductase II: TH63_18260.
5. Butyryl-[acp] + Malonyl-[acyl-carrier protein] => 3-Oxohexanoyl-[acp]. Butyryl-[acp] + Malonyl-[acyl-carrier protein] <=> 3-Oxohexanoyl-[acp] + CO2 + Acyl-carrier protein (R04952, EC 2.3.1.179). Catalysed by 3-oxoacyl-[acyl-carrier-protein] synthase II: TH63_02545, TH63_09555.
6. 3-Oxohexanoyl-[acp] => (3R)-3-Hydroxyhexanoyl-[acyl-carrier protein]. (3R)-3-Hydroxyhexanoyl-[acyl-carrier protein] + NADP+ <=> 3-Oxohexanoyl-[acp] + NADPH + H+ (R04953, EC 1.1.1.100). Catalysed by 3-oxoacyl-[acyl-carrier protein] reductase: TH63_03300, TH63_16325.
7. (3R)-3-Hydroxyhexanoyl-[acyl-carrier protein] => trans-Hex-2-enoyl-[acp]. (3R)-3-Hydroxyhexanoyl-[acyl-carrier protein] <=> trans-Hex-2-enoyl-[acp] + H2O (R04954, EC 4.2.1.59). Catalysed by UDP-3-O-[3-hydroxymyristoyl] N-acetylglucosamine deacetylase / 3-hydroxyacyl-[acyl-carrier-protein] dehydratase: TH63_13040.
8. trans-Hex-2-enoyl-[acp] => Hexanoyl-[acp]. Hexanoyl-[acp] + NAD+ <=> trans-Hex-2-enoyl-[acp] + NADH + H+ (R04955, EC 1.3.1.9). Catalysed by enoyl-[acyl-carrier protein] reductase / trans-2-enoyl-CoA reductase (NAD+): TH63_02060; enoyl-[acyl-carrier protein] reductase II: TH63_18260.
9. Hexanoyl-[acp] + Malonyl-[acyl-carrier protein] => 3-Oxooctanoyl-[acp]. Hexanoyl-[acp] + Malonyl-[acyl-carrier protein] <=> 3-Oxooctanoyl-[acp] + CO2 + Acyl-carrier protein (R04957, EC 2.3.1.179). Catalysed by 3-oxoacyl-[acyl-carrier-protein] synthase II: TH63_02545, TH63_09555.
10. 3-Oxooctanoyl-[acp] => (3R)-3-Hydroxyoctanoyl-[acyl-carrier protein]. (3R)-3-Hydroxyoctanoyl-[acyl-carrier protein] + NADP+ <=> 3-Oxooctanoyl-[acp] + NADPH + H+ (R04536, EC 1.1.1.100). Catalysed by 3-oxoacyl-[acyl-carrier protein] reductase: TH63_03300, TH63_16325.
11. (3R)-3-Hydroxyoctanoyl-[acyl-carrier protein] => trans-Oct-2-enoyl-[acp]. (3R)-3-Hydroxyoctanoyl-[acyl-carrier protein] <=> trans-Oct-2-enoyl-[acp] + H2O (R04537, EC 4.2.1.59). Catalysed by UDP-3-O-[3-hydroxymyristoyl] N-acetylglucosamine deacetylase / 3-hydroxyacyl-[acyl-carrier-protein] dehydratase: TH63_13040.
12. trans-Oct-2-enoyl-[acp] => Octanoyl-[acp]. Octanoyl-[acp] + NAD+ <=> trans-Oct-2-enoyl-[acp] + NADH + H+ (R04958, EC 1.3.1.9). Catalysed by enoyl-[acyl-carrier protein] reductase / trans-2-enoyl-CoA reductase (NAD+): TH63_02060; enoyl-[acyl-carrier protein] reductase II: TH63_18260.
13. Octanoyl-[acp] + Malonyl-[acyl-carrier protein] => 3-Oxodecanoyl-[acp]. Octanoyl-[acp] + Malonyl-[acyl-carrier protein] <=> 3-Oxodecanoyl-[acp] + CO2 + Acyl-carrier protein (R04960, EC 2.3.1.179). Catalysed by 3-oxoacyl-[acyl-carrier-protein] synthase II: TH63_02545, TH63_09555.
14. 3-Oxodecanoyl-[acp] => (3R)-3-Hydroxydecanoyl-[acyl-carrier protein]. (3R)-3-Hydroxydecanoyl-[acyl-carrier protein] + NADP+ <=> 3-Oxodecanoyl-[acp] + NADPH (R04534, EC 1.1.1.100). Catalysed by 3-oxoacyl-[acyl-carrier protein] reductase: TH63_03300, TH63_16325.
15. (3R)-3-Hydroxydecanoyl-[acyl-carrier protein] => trans-Dec-2-enoyl-[acp]. (3R)-3-Hydroxydecanoyl-[acyl-carrier protein] <=> trans-Dec-2-enoyl-[acp] + H2O (R04535, EC 4.2.1.59). Catalysed by UDP-3-O-[3-hydroxymyristoyl] N-acetylglucosamine deacetylase / 3-hydroxyacyl-[acyl-carrier-protein] dehydratase: TH63_13040.
16. trans-Dec-2-enoyl-[acp] => Decanoyl-[acp]. Decanoyl-[acp] + NAD+ <=> trans-Dec-2-enoyl-[acp] + NADH + H+ (R04961, EC 1.3.1.9). Catalysed by enoyl-[acyl-carrier protein] reductase / trans-2-enoyl-CoA reductase (NAD+): TH63_02060; enoyl-[acyl-carrier protein] reductase II: TH63_18260.
17. Decanoyl-[acp] + Malonyl-[acyl-carrier protein] => 3-Oxododecanoyl-[acp]. Decanoyl-[acp] + Malonyl-[acyl-carrier protein] <=> 3-Oxododecanoyl-[acp] + CO2 + Acyl-carrier protein (R04963, EC 2.3.1.179). Catalysed by 3-oxoacyl-[acyl-carrier-protein] synthase II: TH63_02545, TH63_09555.
18. 3-Oxododecanoyl-[acp] => (3R)-3-Hydroxydodecanoyl-[acyl-carrier protein]. (3R)-3-Hydroxydodecanoyl-[acyl-carrier protein] + NADP+ <=> 3-Oxododecanoyl-[acp] + NADPH + H+ (R04964, EC 1.1.1.100). Catalysed by 3-oxoacyl-[acyl-carrier protein] reductase: TH63_03300, TH63_16325.
19. (3R)-3-Hydroxydodecanoyl-[acyl-carrier protein] => trans-Dodec-2-enoyl-[acp]. (3R)-3-Hydroxydodecanoyl-[acyl-carrier protein] <=> trans-Dodec-2-enoyl-[acp] + H2O (R04965, EC 4.2.1.59). Catalysed by UDP-3-O-[3-hydroxymyristoyl] N-acetylglucosamine deacetylase / 3-hydroxyacyl-[acyl-carrier-protein] dehydratase: TH63_13040.
20. trans-Dodec-2-enoyl-[acp] => Dodecanoyl-[acyl-carrier protein]. Dodecanoyl-[acyl-carrier protein] + NAD+ <=> trans-Dodec-2-enoyl-[acp] + NADH + H+ (R04724, EC 1.3.1.9). Catalysed by enoyl-[acyl-carrier protein] reductase / trans-2-enoyl-CoA reductase (NAD+): TH63_02060; enoyl-[acyl-carrier protein] reductase II: TH63_18260.
21. Dodecanoyl-[acyl-carrier protein] + Malonyl-[acyl-carrier protein] => 3-Oxotetradecanoyl-[acp]. Dodecanoyl-[acyl-carrier protein] + Malonyl-[acyl-carrier protein] <=> 3-Oxotetradecanoyl-[acp] + CO2 + Acyl-carrier protein (R04726, EC 2.3.1.179). Catalysed by 3-oxoacyl-[acyl-carrier-protein] synthase II: TH63_02545, TH63_09555.
22. 3-Oxotetradecanoyl-[acp] => (3R)-3-Hydroxytetradecanoyl-[acyl-carrier protein]. (3R)-3-Hydroxytetradecanoyl-[acyl-carrier protein] + NADP+ <=> 3-Oxotetradecanoyl-[acp] + NADPH + H+ (R04566, EC 1.1.1.100). Catalysed by 3-oxoacyl-[acyl-carrier protein] reductase: TH63_03300, TH63_16325.
23. (3R)-3-Hydroxytetradecanoyl-[acyl-carrier protein] => trans-Tetradec-2-enoyl-[acp]. (3R)-3-Hydroxytetradecanoyl-[acyl-carrier protein] <=> trans-Tetradec-2-enoyl-[acp] + H2O (R04568, EC 4.2.1.59). Catalysed by UDP-3-O-[3-hydroxymyristoyl] N-acetylglucosamine deacetylase / 3-hydroxyacyl-[acyl-carrier-protein] dehydratase: TH63_13040.
24. trans-Tetradec-2-enoyl-[acp] => Tetradecanoyl-[acp]. Tetradecanoyl-[acp] + NAD+ <=> trans-Tetradec-2-enoyl-[acp] + NADH + H+ (R04966, EC 1.3.1.9). Catalysed by enoyl-[acyl-carrier protein] reductase / trans-2-enoyl-CoA reductase (NAD+): TH63_02060; enoyl-[acyl-carrier protein] reductase II: TH63_18260.
25. Tetradecanoyl-[acp] + Malonyl-[acyl-carrier protein] => 3-Oxohexadecanoyl-[acp]. Tetradecanoyl-[acp] + Malonyl-[acyl-carrier protein] <=> 3-Oxohexadecanoyl-[acp] + CO2 + Acyl-carrier protein (R04968, EC 2.3.1.179). Catalysed by 3-oxoacyl-[acyl-carrier-protein] synthase II: TH63_02545, TH63_09555.
26. 3-Oxohexadecanoyl-[acp] => (3R)-3-Hydroxypalmitoyl-[acyl-carrier protein]. (3R)-3-Hydroxypalmitoyl-[acyl-carrier protein] + NADP+ <=> 3-Oxohexadecanoyl-[acp] + NADPH + H+ (R04543, EC 1.1.1.100). Catalysed by 3-oxoacyl-[acyl-carrier protein] reductase: TH63_03300, TH63_16325.
27. (3R)-3-Hydroxypalmitoyl-[acyl-carrier protein] => trans-Hexadec-2-enoyl-[acp]. (3R)-3-Hydroxypalmitoyl-[acyl-carrier protein] <=> trans-Hexadec-2-enoyl-[acp] + H2O (R04544, EC 4.2.1.59). Catalysed by UDP-3-O-[3-hydroxymyristoyl] N-acetylglucosamine deacetylase / 3-hydroxyacyl-[acyl-carrier-protein] dehydratase: TH63_13040.
28. trans-Hexadec-2-enoyl-[acp] => Hexadecanoyl-[acp]. Hexadecanoyl-[acp] + NAD+ <=> trans-Hexadec-2-enoyl-[acp] + NADH + H+ (R04969, EC 1.3.1.9). Catalysed by enoyl-[acyl-carrier protein] reductase / trans-2-enoyl-CoA reductase (NAD+): TH63_02060; enoyl-[acyl-carrier protein] reductase II: TH63_18260.

## Fatty acid biosynthesis, initiation (module M00082, complete in this genome)
1. Acetyl-CoA => Malonyl-CoA. ATP + Acetyl-CoA + HCO3- <=> ADP + Orthophosphate + Malonyl-CoA (R00742, EC 6.4.1.2). Catalysed by acetyl-CoA carboxylase, biotin carboxylase subunit: TH63_05495; acetyl-CoA carboxylase carboxyl transferase subunit alpha: TH63_06700; acetyl-CoA carboxylase carboxyl transferase subunit beta: TH63_13365; acetyl-CoA carboxylase biotin carboxyl carrier protein: TH63_05500.
2. Malonyl-CoA => Malonyl-[acyl-carrier protein]. Malonyl-CoA + Acyl-carrier protein <=> CoA + Malonyl-[acyl-carrier protein] (R01626, EC 2.3.1.39). Catalysed by [acyl-carrier-protein] S-malonyltransferase: TH63_10450.
3. From the substrate of step 1: Acetyl-CoA => Acetyl-[acyl-carrier protein]. Reaction R01624.
4. Acetyl-[acyl-carrier protein] + Malonyl-[acyl-carrier protein] => Acetoacetyl-[acp]. Reaction R04355 (TH63_02545, TH63_09555), as in step 1 of module M00083.
Alternative to steps 3-4: Acetyl-CoA + Malonyl-[acyl-carrier protein] => Acetoacetyl-[acp]. Acetyl-CoA + Malonyl-[acyl-carrier protein] <=> Acetoacetyl-[acp] + CoA + CO2 (R10707, EC 2.3.1.180). Catalysed by 3-oxoacyl-[acyl-carrier-protein] synthase III: TH63_05510, TH63_06415, TH63_07235.

## Further reactions
(S)-3-Hydroxyhexadecanoyl-CoA <=> 3-Oxopalmitoyl-CoA. (S)-3-Hydroxyhexadecanoyl-CoA + NAD+ <=> 3-Oxopalmitoyl-CoA + NADH + H+ (R04737, EC 1.1.1.35). Catalysed by 3-hydroxyacyl-CoA dehydrogenase: TH63_19325.
3-Oxopalmitoyl-CoA <=> Tetradecanoyl-CoA + Acetyl-CoA. Tetradecanoyl-CoA + Acetyl-CoA <=> CoA + 3-Oxopalmitoyl-CoA (R03991, EC 2.3.1.16). Catalysed by acetyl-CoA acyltransferase: TH63_19330.
(S)-3-Hydroxytetradecanoyl-CoA <=> 3-Oxotetradecanoyl-CoA. (S)-3-Hydroxytetradecanoyl-CoA + NAD+ <=> 3-Oxotetradecanoyl-CoA + NADH (R04739, EC 1.1.1.35). Catalysed by 3-hydroxyacyl-CoA dehydrogenase: TH63_19325.
3-Oxotetradecanoyl-CoA <=> Lauroyl-CoA + Acetyl-CoA. Lauroyl-CoA + Acetyl-CoA <=> CoA + 3-Oxotetradecanoyl-CoA (R03858, EC 2.3.1.16). Catalysed by acetyl-CoA acyltransferase: TH63_19330.
(S)-3-Hydroxydodecanoyl-CoA <=> 3-Oxododecanoyl-CoA. (S)-3-Hydroxydodecanoyl-CoA + NAD+ <=> 3-Oxododecanoyl-CoA + NADH + H+ (R04741, EC 1.1.1.35). Catalysed by 3-hydroxyacyl-CoA dehydrogenase: TH63_19325.
3-Oxododecanoyl-CoA <=> Decanoyl-CoA + Acetyl-CoA. Decanoyl-CoA + Acetyl-CoA <=> CoA + 3-Oxododecanoyl-CoA (R04742, EC 2.3.1.16). Catalysed by acetyl-CoA acyltransferase: TH63_19330.
(S)-Hydroxydecanoyl-CoA <=> 3-Oxodecanoyl-CoA. (S)-Hydroxydecanoyl-CoA + NAD+ <=> 3-Oxodecanoyl-CoA + NADH + H+ (R04743, EC 1.1.1.35). Catalysed by 3-hydroxyacyl-CoA dehydrogenase: TH63_19325.
3-Oxodecanoyl-CoA <=> Octanoyl-CoA + Acetyl-CoA. Octanoyl-CoA + Acetyl-CoA <=> CoA + 3-Oxodecanoyl-CoA (R03778, EC 2.3.1.16). Catalysed by acetyl-CoA acyltransferase: TH63_19330.
(S)-3-Hydroxyoctanoyl-CoA <=> 3-Oxooctanoyl-CoA. (S)-3-Hydroxyoctanoyl-CoA + NAD+ <=> 3-Oxooctanoyl-CoA + NADH + H+ (R04745, EC 1.1.1.35). Catalysed by 3-hydroxyacyl-CoA dehydrogenase: TH63_19325.
3-Oxooctanoyl-CoA <=> Hexanoyl-CoA + Acetyl-CoA. Hexanoyl-CoA + Acetyl-CoA <=> CoA + 3-Oxooctanoyl-CoA (R04747, EC 2.3.1.16). Catalysed by acetyl-CoA acyltransferase: TH63_19330.
(S)-Hydroxyhexanoyl-CoA <=> 3-Oxohexanoyl-CoA. (S)-Hydroxyhexanoyl-CoA + NAD+ <=> 3-Oxohexanoyl-CoA + NADH + H+ (R04748, EC 1.1.1.35). Catalysed by 3-hydroxyacyl-CoA dehydrogenase: TH63_19325.
3-Oxohexanoyl-CoA <=> Butanoyl-CoA + Acetyl-CoA. Acetyl-CoA + Butanoyl-CoA <=> CoA + 3-Oxohexanoyl-CoA (R01177, EC 2.3.1.16, 2.3.1.9). Catalysed by acetyl-CoA C-acetyltransferase: TH63_09525; acetyl-CoA acyltransferase: TH63_19330.
(S)-3-Hydroxybutanoyl-CoA <=> Acetoacetyl-CoA. (S)-3-Hydroxybutanoyl-CoA + NAD+ <=> Acetoacetyl-CoA + NADH + H+ (R01975, EC 1.1.1.35). Catalysed by 3-hydroxyacyl-CoA dehydrogenase: TH63_19325.
Acetoacetyl-CoA <=> Acetyl-CoA. 2 Acetyl-CoA <=> CoA + Acetoacetyl-CoA (R00238, EC 2.3.1.16, 2.3.1.9). Catalysed by acetyl-CoA C-acetyltransferase: TH63_09525; acetyl-CoA acyltransferase: TH63_19330.
Hexadecanoic acid => Palmitoyl-CoA. ATP + Hexadecanoic acid + CoA <=> AMP + Palmitoyl-CoA + Diphosphate (R01280, EC 6.2.1.3). Catalysed by long-chain-fatty-acid---CoA ligase: TH63_19315.
Hexadecanoyl-[acp] => 3-Oxostearoyl-[acp]. Hexadecanoyl-[acp] + Malonyl-[acyl-carrier protein] <=> 3-Oxostearoyl-[acp] + Acyl-carrier protein + CO2 (R07762, EC 2.3.1.179). Catalysed by 3-oxoacyl-[acyl-carrier-protein] synthase II: TH63_02545, TH63_09555.
3-Oxostearoyl-[acp] => (3R)-3-Hydroxyoctadecanoyl-[acyl-carrier protein]. 3-Oxostearoyl-[acp] + NADPH + H+ <=> (3R)-3-Hydroxyoctadecanoyl-[acyl-carrier protein] + NADP+ (R07763, EC 1.1.1.100). Catalysed by 3-oxoacyl-[acyl-carrier protein] reductase: TH63_03300, TH63_16325.
(2E)-Octadecenoyl-[acp] => Octadecanoyl-[acyl-carrier protein]. (2E)-Octadecenoyl-[acp] + NADH + H+ <=> Octadecanoyl-[acyl-carrier protein] + NAD+ (R07765, EC 1.3.1.9). Catalysed by enoyl-[acyl-carrier protein] reductase II: TH63_18260.
Links Octadecanoyl-[acyl-carrier protein] and Oleoyl-[acyl-carrier protein]. Octadecanoyl-[acyl-carrier protein] + 2 Reduced ferredoxin + Oxygen + 2 H+ <=> Oleoyl-[acyl-carrier protein] + 2 Oxidized ferredoxin + 2 H2O (R03370, EC 1.14.19.2). Catalysed by acyl-[acyl-carrier protein] desaturase: TH63_12660.
Links Stearoyl-CoA and Oleoyl-CoA. Stearoyl-CoA + 2 Ferrocytochrome b5 + Oxygen + 2 H+ <=> Oleoyl-CoA + 2 Ferricytochrome b5 + 2 H2O (R02222, EC 1.14.19.1). Catalysed by stearoyl-CoA desaturase (Delta-9 desaturase): TH63_01805.

## Modules complete in this genome
beta-Oxidation, acyl-CoA synthesis (M00086)
Fatty acid biosynthesis, initiation (M00082)
Fatty acid biosynthesis, elongation (M00083)

## Related pathways
Citrate cycle (TCA cycle)
